Amino Acid Metabolism in Propionibacterium namnetense NTS 31307302
Subsystem of EMBL GEMs Propionibacterium namnetense NTS 31307302, a genome-scale metabolic model of Propionibacterium namnetense NTS 31307302. It holds 4 reactions and 5 genes.
The model file names no subsystems; reactions are grouped by the subsystem or pathway that their identifiers have in BiGG, VMH, KEGG or MetaCyc, so a group may be only a fragment of its pathway.

reaction | equation | compartment | EC | gene rule | PMID
L-alanine dehydrogenase | L-Alanine + H2O + NAD+ → H+ + NADH + Ammonium + Pyruvate | cytosol | 1.4.1.1 | WP_063811818.1 | -
Pyridoxal-5-phosphate synthase | Glyceraldehyde 3-phosphate + L-Glutamine + Alpha-D-Ribose 5-phosphate → L-Glutamate + H+ + 3 H2O + Phosphate + Pyridoxal 5'-phosphate | cytosol | - | WP_042842622.1 and WP_081474422.1 | -
Ornithine transacetylase | N2-Acetyl-L-ornithine + L-Glutamate ⇌ N-Acetyl-L-glutamate + Ornithine | cytosol | 2.3.1.35 | WP_063811282.1 | -
PUTA3 | L-Glutamate 5-semialdehyde + H2O + NAD+ → L-Glutamate + 2 H+ + NADH | cytosol | 1.2.1.88 | WP_063811006.1 | -